Murein Biosynthesis in an organism or community that the file does not name
Subsystem of SRR9220361.asm1 (Gibbons-Lab/2021_microbiome_course_data), a genome-scale metabolic model of an organism or community that the file does not name. It holds 13 reactions and 6 genes.
The model file names no subsystems; reactions are grouped by the subsystem or pathway that their identifiers have in BiGG, VMH, KEGG or MetaCyc, so a group may be only a fragment of its pathway.

1. N-Acetylneuraminate pyruvate-lyase, EC 2.5.1.56
   N-Acetyl-D-mannosamine + H2O + Phosphoenolpyruvate ⇌ N-Acetylneuraminate + Phosphate  (cytosol)
   Rhea 19273, 19274; KEGG R01804; MetaNetX MNXR95297

2. Murein D,D-carboxypeptidase (murein5p3p) (periplasm), EC 3.4.16.4
   H2O + Two linked disacharide pentapeptide and tripeptide murein units (uncrosslinked, middle of chain) → D-Alanine + Two linked disacharide tetrapeptide and tripeptide murein units (uncrosslinked, middle of chain)  (periplasm)
   Genes: k141_13_35
   MetaNetX MNXR143209

3. Murein L,D-carboxypeptidase (murein4p3p) (periplasm), EC 3.4.17.13
   H2O + Two linked disacharide tetrapeptide and tripeptide murein units (uncrosslinked, middle of chain) → D-Alanine + Two linked disacharide tripeptide murein units (uncrosslinked, middle of chain)  (periplasm)
   MetaNetX MNXR143240

4. Murein polymerizing transglycosylase
   2 Undecaprenyl-diphospho-N-acetylmuramoyl-(N-acetylglucosamine)-L-ala-D-glu-meso-2,6-diaminopimeloyl-D-ala-D-ala [cytosol] → 2 H+ [cytosol] + Two linked disacharide pentapeptide murein units (uncrosslinked, middle of chain) [periplasm] + 2 Undecaprenyl diphosphate [cytosol]
   Genes: k141_190_14 or k141_23_11 or k141_27_46 or (k141_190_14 and k141_27_46) or (k141_23_11 and k141_27_46)
   MetaNetX MNXR143249

5. Murein crosslinking transpeptidase 1A:(A2pm->D-ala) (periplasm)
   Two linked disacharide pentapeptide murein units (uncrosslinked, middle of chain) → D-Alanine + Two disacharide linked murein units, pentapeptide crosslinked tetrapeptide (A2pm->D-ala) (middle of chain)  (periplasm)
   Genes: k141_125_46 or k141_190_14 or k141_23_11 or k141_99_23 or (k141_125_46 and k141_190_14 and k141_99_23) or (k141_125_46 and k141_23_11 and k141_99_23)
   MetaNetX MNXR101426

6. Murein D,D-carboxypeptidase (murein5px4p) (periplasm), EC 3.4.16.4
   H2O + Two disacharide linked murein units, pentapeptide crosslinked tetrapeptide (A2pm->D-ala) (middle of chain) → D-Alanine + Two disacharide linked murein units, tetrapeptide corsslinked tetrapeptide (A2pm->D-ala) (middle of chain)  (periplasm)
   Genes: k141_13_35
   MetaNetX MNXR143206

7. Murein crosslinking transpeptidase 1B:(A2pm->A2pm) (periplasm)
   Two linked disacharide pentapeptide murein units (uncrosslinked, middle of chain) → D-Alanyl-D-alanine + Two disacharide linked murein units, pentapeptide corsslinked tripeptide (A2pm->A2pm) (middle of chain)  (periplasm)
   Genes: k141_190_14 or k141_23_11 or k141_99_23
   MetaNetX MNXR143204

8. Murein D,D-carboxypeptidase (murein5p5p) (periplasm), EC 3.4.16.4
   H2O + Two linked disacharide pentapeptide murein units (uncrosslinked, middle of chain) → D-Alanine + Two linked disacharide pentapeptide and tetrapeptide murein units (uncrosslinked, middle of chain)  (periplasm)
   Genes: k141_13_35
   MetaNetX MNXR101431

9. Murein D,D-carboxypeptidase (murein5p4p) (periplasm), EC 3.4.16.4
   H2O + Two linked disacharide pentapeptide and tetrapeptide murein units (uncrosslinked, middle of chain) → D-Alanine + Two linked disacharide tetrapeptide murein units (uncrosslinked, middle of chain)  (periplasm)
   Genes: k141_13_35
   MetaNetX MNXR143208

10. Murein L,D-carboxypeptidase (murein4p4p) (periplasm), EC 3.4.17.13
   H2O + Two linked disacharide tetrapeptide murein units (uncrosslinked, middle of chain) → D-Alanine + Two linked disacharide tetrapeptide and tripeptide murein units (uncrosslinked, middle of chain)  (periplasm)
   MetaNetX MNXR143238

11. Murein polymerizing transglycosylase 2 (three linked units)
   Two linked disacharide pentapeptide murein units (uncrosslinked, middle of chain) [periplasm] + Undecaprenyl-diphospho-N-acetylmuramoyl-(N-acetylglucosamine)-L-ala-D-glu-meso-2,6-diaminopimeloyl-D-ala-D-ala [cytosol] → H+ [cytosol] + Three linked disacharide pentapeptide murein units (uncrosslinked, middle of chain) [periplasm] + Undecaprenyl diphosphate [cytosol]
   Genes: k141_190_14 or k141_23_11 or k141_27_46 or (k141_190_14 and k141_27_46) or (k141_23_11 and k141_27_46)
   MetaNetX MNXR143250

12. Murein crosslinking transpeptidase 1A:(A2pm->D-ala) (periplasm)
   Three linked disacharide pentapeptide murein units (uncrosslinked, middle of chain) → 2 D-Alanine + Three disacharide linked murein units (pentapeptide crosslinked tetrapeptide (A2pm->D-ala) tetrapeptide corsslinked tetrapeptide (A2pm->D-ala)) (middle of chain)  (periplasm)
   Genes: k141_125_46 or k141_190_14 or k141_23_11 or k141_99_23 or (k141_125_46 and k141_190_14 and k141_99_23) or (k141_125_46 and k141_23_11 and k141_99_23)
   MetaNetX MNXR143205

13. Murein D,D-carboxypeptidase (murein5px4px4p) (periplasm), EC 3.4.16.4
   H2O + Three disacharide linked murein units (pentapeptide crosslinked tetrapeptide (A2pm->D-ala) tetrapeptide corsslinked tetrapeptide (A2pm->D-ala)) (middle of chain) → D-Alanine + Three disacharide linked murein units (tetrapeptide crosslinked tetrapeptide (A2pm->D-ala) & tetrapeptide corsslinked tetrapeptide (A2pm->D-ala)) (middle of chain)  (periplasm)
   Genes: k141_13_35
   MetaNetX MNXR143207

Genes: k141_125_46, k141_190_14, k141_23_11, k141_99_23, k141_13_35, k141_27_46